Cardiolipin Biosynthesis CL(i-14:0/i-12:0/a-13:0/18:2(9Z,11Z)) (SMP0061665, PW062617)

Organism: Homo sapiens
Category: Disease

Summary
Cardiolipin (CL) is an important component of the inner mitochondrial membrane where it constitutes about 20% of the total lipid composition. It is essential for the optimal function of numerous enzymes that are involved in mitochondrial energy metabolism. (Wikipedia) Cardiolipin biosynthesis occurs mainly in the mitochondria, but there also exists an alternative synthesis route for CDP-diacylglycerol that takes place in the endoplasmic reticulum. This second route may supplement this pathway. All membrane-localized enzymes are coloured dark green in the image. First, dihydroxyacetone phosphate (or glycerone phosphate) from glycolysis is used by the cytosolic enzyme glycerol-3-phosphate dehydrogenase [NAD(+)] to synthesize sn-glycerol 3-phosphate. Second, the mitochondrial outer membrane enzyme glycerol-3-phosphate acyltransferase esterifies an acyl-group to the sn-1 position of sn-glycerol 3-phosphate to form 1-acyl-sn-glycerol 3-phosphate (lysophosphatidic acid or LPA). Third, the enzyme 1-acyl-sn-glycerol-3-phosphate acyltransferase converts LPA into phosphatidic acid (PA or 1,2-diacyl-sn-glycerol 3-phosphate) by esterifying an acyl-group to the sn-2 position of the glycerol backbone. PA is then transferred to the inner mitochondrial membrane to continue cardiolipin synthesis. Fourth, magnesium-dependent phosphatidate cytidylyltransferase catalyzes the conversion of PA into CDP-diacylglycerol. Fifth, CDP-diacylglycerol--glycerol-3-phosphate 3-phosphatidyltransferase synthesizes phosphatidylglycerophosphate (PGP). Sixth, phosphatidylglycerophosphatase and protein-tyrosine phosphatase dephosphorylates PGP to form phosphatidylglycerol (PG). Last, cardiolipin synthase catalyzes the synthesis of cardiolipin by transferring a phosphatidyl group from a second CDP-diacylglycerol to PG. It requires a divalent metal cation cofactor. Newly synthesized cardiolipins undergo remodeling, a process carried out by the enzyme tafazzin. A mutated tafazzin gene disrupts this post-synthetic remodeling and causes Barth syndrome (BTHS), an X-linked human disease (PMID: 16973164). BTHS patients seem to lack acyl specificity and consequently, many potential cardiolipin species can exist (PMID: 16226238).

Proteins
Phosphatidate cytidylyltransferase 2 (CDS2, O95674); Cardiolipin synthase (CRLS1, Q9UJA2); CDP-diacylglycerol--glycerol-3-phosphate 3-phosphatidyltransferase, mitochondrial (PGS1, Q32NB8); Glycerol-3-phosphate acyltransferase 1, mitochondrial (GPAM, Q9HCL2); Glycerol-3-phosphate dehydrogenase [NAD(+)], cytoplasmic (GPD1, P21695); Phosphatidylglycerophosphatase and protein-tyrosine phosphatase 1 (PTPMT1, Q8WUK0); 1-acyl-sn-glycerol-3-phosphate acyltransferase epsilon (AGPAT5, Q9NUQ2)

Metabolites
CDP-DG(a-13:0/18:2(9Z,11Z)); CDP-DG(i-14:0/i-12:0); CL(i-14:0/i-12:0/a-13:0/18:2(9Z,11Z)); Coenzyme A; Cytidine monophosphate; Cytidine triphosphate; Dihydroxyacetone phosphate; Glycerol 3-phosphate; Hydrogen Ion; Isododecanoyl-CoA; Isotetradecanoyl-CoA; LPA(i-14:0/0:0); NAD; NADH; PA(i-14:0/i-12:0); PG(i-14:0/i-12:0); PGP(i-14:0/i-12:0); Phosphate; Pyrophosphate; Water

Steps
1. NADH + Dihydroxyacetone phosphate + Hydrogen Ion => NAD + Glycerol 3-phosphate; catalysed by Glycerol-3-phosphate dehydrogenase [NAD(+)], cytoplasmic (GPD1)
2. Isotetradecanoyl-CoA + Glycerol 3-phosphate => Coenzyme A + LPA(i-14:0/0:0); catalysed by Glycerol-3-phosphate acyltransferase 1, mitochondrial (GPAM)
3. LPA(i-14:0/0:0) + Isododecanoyl-CoA => Coenzyme A + PA(i-14:0/i-12:0); catalysed by 1-acyl-sn-glycerol-3-phosphate acyltransferase epsilon (AGPAT5)
4. PA(i-14:0/i-12:0) + Cytidine triphosphate => CDP-DG(i-14:0/i-12:0) + Pyrophosphate; catalysed by Phosphatidate cytidylyltransferase 2 (CDS2); EC 2.7.7.41
5. CDP-DG(i-14:0/i-12:0) + Glycerol 3-phosphate => Cytidine monophosphate + PGP(i-14:0/i-12:0); catalysed by CDP-diacylglycerol--glycerol-3-phosphate 3-phosphatidyltransferase, mitochondrial (PGS1); EC 2.7.8.5
6. Water + PGP(i-14:0/i-12:0) => PG(i-14:0/i-12:0) + Phosphate; catalysed by Phosphatidylglycerophosphatase and protein-tyrosine phosphatase 1 (PTPMT1)
7. PG(i-14:0/i-12:0) + CDP-DG(a-13:0/18:2(9Z,11Z)) => Cytidine monophosphate + CL(i-14:0/i-12:0/a-13:0/18:2(9Z,11Z)); catalysed by Cardiolipin synthase (CRLS1)

Linked pathways
Glycolysis via Dihydroxyacetone phosphate

References
PMID 16678169, PMID 21173190, PMID 22409430, PMID 18238778, PMID 16460752, PMID 24549054, PMID 7772607, PMID 14702039, PMID 17974005